One subsystem of 566551.12 (emmamglass/ProbioticsAndWomensHealth), a genome-scale metabolic model of Cedecea davisae DSM 4568: 3 reactions and 3 genes.
The model file names no subsystems; reactions are grouped by the subsystem or pathway that their identifiers have in BiGG, VMH, KEGG or MetaCyc, so a group may be only a fragment of its pathway.
The model names genes by KEGG entries, such as buf:D8682_22760. These are probably homologs, not this organism's own genes.

1. Itaconate--CoA ligase (ADP-forming), EC 6.2.1.5
   Itaconate + ATP + CoA <-> Itaconyl-CoA + ADP + Phosphate  (cytosol)
   Genes: buf:D8682_22760 or cen:LH86_11130

2. Succinyl-CoA:citramalate CoA-transferase, EC 2.8.3.20, 2.8.3.7
   Succinyl-CoA + Itaconate <-> Succinate + Itaconyl-CoA  (cytosol)
   Genes: bac:BamMC406_5973

3. Succinyl-CoA:citramalate CoA-transferase, EC 2.8.3.7
   S-Citramalate + Succinyl-CoA <-> L-Citramalyl-CoA + Succinate  (cytosol)
   Genes: bac:BamMC406_5973

Genes: buf:D8682_22760, cen:LH86_11130, bac:BamMC406_5973

Subsystem: C5-Branched dibasic acid metabolism